One carbon pool by folate in an organism or community that the file does not name
Subsystem of Mycoplasma_L_sp__MAG_01__testmultiplegenomes_RAST_fbamodel_SEED_model (TheMEMOLab/SalmonMicrobialGenomeAtlas_SMGA), a genome-scale metabolic model of an organism or community that the file does not name. It holds 5 reactions and 2 genes.
The model file names no subsystems; reactions are grouped by the subsystem or pathway that their identifiers have in BiGG, VMH, KEGG or MetaCyc, so a group may be only a fragment of its pathway.

- NADP + 5-10-Methylenetetrahydrofolate ⇌ NADPH + 5-10-Methenyltetrahydrofolate in the cytosol_0. 5,10-methylenetetrahydrofolate:NADP+ oxidoreductase (EC 1.5.1.5), encoded by Mycoplasma_L_sp._MAG_01__testmultiplegenomes.RAST.CDS.1160.
- H2O + 5-10-Methenyltetrahydrofolate ⇌ H+ + 10-Formyltetrahydrofolate in the cytosol_0. 5,10-Methenyltetrahydrofolate 5-hydrolase(decyclizing) (EC 3.5.4.9), encoded by Mycoplasma_L_sp._MAG_01__testmultiplegenomes.RAST.CDS.1160.
- H2O + 5-10-Methenyltetrahydrofolate ⇌ H+ + 5-Formyltetrahydrofolate in the cytosol_0. S Aminomethyldihydrolipoylprotein 6S tetrahydrofolate aminomethyltransferase ammonia forming (EC 2.1.2.10), encoded by Mycoplasma_L_sp._MAG_01__testmultiplegenomes.RAST.CDS.1431.
- 2 H+ + 2 NADH + Folate → Tetrahydrofolate + 2 NAD in the cytosol_0. 5,6,7,8-Tetrahydrofolate:NAD+ oxidoreductase (EC 1.5.1.3), encoded by unknown gene.
- H+ + NADPH + 5-10-Methylenetetrahydrofolate → 5-Methyltetrahydrofolate + NADP in the cytosol_0. 5-methyltetrahydrofolate:NADP+ oxidoreductase (EC 1.5.1.20), encoded by unknown gene.

Genes: Mycoplasma_L_sp._MAG_01__testmultiplegenomes.RAST.CDS.1160, Mycoplasma_L_sp._MAG_01__testmultiplegenomes.RAST.CDS.1431